Sulfur metabolism in Streptococcus agalactiae GB00174
Subsystem of AGORA2 Streptococcus agalactiae GB00174, a genome-scale metabolic model of Streptococcus agalactiae GB00174, version 2.01. It holds 5 reactions and 10 genes.

1. S-Alkyl-L-cysteine S-oxide alkyl-sulfenate-lyase
   S-Alkyl-L-cysteine S-oxide <=> 2-aminoacrylic acid + Alkyl sulfenate  (cytosol)
   Genes: SAG0313_RS116980 or WP_000568323.1

2. thiol-containing-reductant:hydroperoxide oxidoreductase
   2 Aryl thiol + Hydroperoxide <=> H2O + alcohol + Oxidized thiol-containing reductant (R-S-S-R)  (cytosol)
   Genes: ahpC [WP_000060538.1]

3. 2-mercaptoethanesulfonate,acetoacetate:NADP+ oxidoreductase
   Acetoacetate + Coenzyme M + NADP+ <=> CO2 + NADPH + 2-(2-Oxopropylthio)ethanesulfonate  (cytosol)
   Genes: WP_000272353.1

4. Thioredoxin reductase (EC 1.8.1.9)
   H+ + NADPH + Oxidized thioredoxin <=> NADP+ + Reduced thioredoxin  (cytosol)
   Genes: SAG0313_RS114375 or SAG0313_RS111505

5. Thiosulfate thiol sulfurtransferase
   2 Reduced glutathione + thiosulfate(2-) <=> Oxidized glutathione + Hydrogen sulfide + Sulfite  (cytosol)
   Genes: WP_000173345.1 or WP_000863499.1 or WP_000639606.1 or SAG0313_RS120600

Genes: SAG0313_RS116980, WP_000568323.1, ahpC, WP_000272353.1, SAG0313_RS114375, SAG0313_RS111505, WP_000173345.1, WP_000863499.1, WP_000639606.1, SAG0313_RS120600